One subsystem of Path2Models BMID000000142029, a genome-scale metabolic model of Shewanella baltica (strain OS678): 37 reactions and 58 genes.
The model assigns no subsystems; reactions are grouped by the KEGG pathway of their KEGG reaction, so a group may be only a fragment of its pathway. Arrows are two-way because the pipeline did not curate directions.

1. ATP:L-aspartate 4-phosphotransferase, EC 2.7.2.4
   ATP + L-aspartate(1-) <-> 4-phosphonato-L-aspartic acid(2-) + ADP  (intracellular)
   Genes: SBAL678_RS26235 or thrA or SBAL678_RS39900 or lysC or MetaCyc_GJDB_593_MONOMER or MetaCyc_GJDB_3379_MONOMER or MetaCyc_GJDB_3987_MONOMER
   KEGG R00480

2. L-Aspartate-4-semialdehyde:NADP+ oxidoreductase (phosphorylating), EC 1.2.1.11
   H(+) + 4-phosphonato-L-aspartic acid(2-) + NADPH <-> L-aspartate 4-semialdehyde + NADP(+) + phosphate  (intracellular)
   Genes: SBAL678_RS37640 or MetaCyc_GJDB_2927_MONOMER
   KEGG R02291

3. L-Homoserine:NAD+ oxidoreductase, EC 1.1.1.3
   H(+) + NADH(2-) + L-aspartate 4-semialdehyde <-> L-homoserine zwitterion + NAD(+)  (intracellular)
   Genes: SBAL678_RS26235 or thrA
   KEGG R01773

4. ATP:L-homoserine O-phosphotransferase, EC 2.7.1.39
   H(+) + O-phosphonato-L-homoserine(2-) + ADP <-> ATP + L-homoserine zwitterion  (intracellular)
   Genes: thrB or MetaCyc_GJDB_1371_MONOMER
   KEGG R01771

5. L-homoserine:NADP+ oxidoreductase, EC 1.1.1.3
   H(+) + L-aspartate 4-semialdehyde + NADPH <-> L-homoserine zwitterion + NADP(+)  (intracellular)
   Genes: SBAL678_RS26235 or thrA or MetaCyc_GJDB_1370_MONOMER
   KEGG R01775

6. p-Cumic alcohol:NADP+ oxidoreductase, EC 1.2.1.8
   H2O + betaine aldehyde + NADP(+) <-> 2 H(+) + betaine + NADPH  (intracellular)
   Genes: betB
   KEGG R02566

7. p-cumic alcohol:NAD+ oxidoreductase, EC 1.2.1.3, 1.2.1.8
   H2O + betaine aldehyde + NAD(+) <-> 2 H(+) + NADH(2-) + betaine  (intracellular)
   Genes: betB or MetaCyc_GJDB_1417_MONOMER
   KEGG R02565

8. Trimethylaminoacetate:L-homosysteine S-methyltransferase, EC 2.1.1.5
   homocysteine zwitterion + betaine <-> N,N-dimethylglycine zwitterion + L-methionine zwitterion  (intracellular)
   Genes: metH or SBAL678_RS39990 or metE
   KEGG R02821

9. 3-Phospho-D-glycerate:NAD+ 2-oxidoreductase, EC 1.1.1.95
   H(+) + NADH(2-) + 3-phospho-hydroxypyruvate <-> 3-phospho-D-glycerate + NAD(+)  (intracellular)
   Genes: serA or MetaCyc_GJDB_923_MONOMER
   KEGG R01513

10. 2-Phospho-D-glycerate 2,3-phosphomutase, EC 5.4.2.1, 5.4.2.4
   3-phospho-D-glycerate <-> 2-phospho-D-glycerate  (intracellular)
   Genes: gpmM or SBAL678_RS28510 or MetaCyc_GJDB_1062_MONOMER or MetaCyc_GJDB_3969_MONOMER or MetaCyc_GJDB_51_MONOMER
   KEGG R01518

11. ATP:(R)-glycerate 3-phosphotransferase, EC 2.7.1.31
   H(+) + 3-phospho-D-glycerate + ADP <-> D-glycerate + ATP  (intracellular)
   Genes: SBAL678_RS31525 or MetaCyc_GJDB_1678_MONOMER
   KEGG R01514

12. L-threonine:NAD+ oxidoreductase, EC 1.1.1.103
   2 H(+) + NADH(2-) + L-2-amino-3-oxobutanoate <-> L-threonine zwitterion + NAD(+)  (intracellular)
   Genes: tdh or MetaCyc_GJDB_4644_MONOMER
   KEGG R01465

13. dihydrolipoylprotein:NAD+ oxidoreductase, EC 1.8.1.4
   H(+) + NADH(2-) + lipoylprotein <-> dihydrolipoylprotein + NAD(+)  (intracellular)
   Genes: lpdA
   KEGG R03815

14. S-aminomethyldihydrolipoylprotein:(6S)-tetrahydrofolate aminomethyltransferase (ammonia-forming), EC 2.1.2.10
   NH4(+) + dihydrolipoylprotein + (6R)-5,10-methylenetetrahydrofolate <-> (6S)-5,6,7,8-tetrahydrofolate + S(8)-aminomethyldihydrolipoylprotein  (intracellular)
   Genes: gcvT or glyA
   KEGG R04125

15. glycine:lipoylprotein oxidoreductase (decarboxylating and acceptor-aminomethylating), EC 1.4.4.2
   CO(2) + S(8)-aminomethyldihydrolipoylprotein <-> glycine + lipoylprotein  (intracellular)
   Genes: gcvP
   KEGG R03425

16. L-Serine:glyoxylate aminotransferase, EC 2.6.1.45
   L-serine + glyoxylate <-> glycine + 3-hydroxypyruvate  (intracellular)
   Genes: SBAL678_RS44290 or glyA
   KEGG R00588

17. L-Allothreonine acetaldehyde-lyase, EC 4.1.2.48, 4.1.2.49, 4.1.2.5
   glycine + acetaldehyde <-> L-allothreonine zwitterion  (intracellular)
   Genes: ltaE
   KEGG R06171

18. 5,10-Methylenetetrahydrofolate:glycine hydroxymethyltransferase, EC 2.1.2.1
   (6R)-5,10-methylenetetrahydrofolate + H2O + glycine <-> L-serine + (6S)-5,6,7,8-tetrahydrofolate  (intracellular)
   Genes: glyA or gcvT or MetaCyc_GJDB_3418_MONOMER
   KEGG R00945

19. L-Serine:pyruvate aminotransferase, EC 2.6.1.51
   pyruvate + L-serine <-> L-alanine zwitterion + 3-hydroxypyruvate  (intracellular)
   Genes: SBAL678_RS44290 or MetaCyc_GJDB_4286_MONOMER
   KEGG R00585

20. O-phospho-L-serine phosphohydrolase, EC 3.1.3.2, 3.1.3.26, 3.1.3.3, 3.1.3.8
   H2O + O-phospho-L-serine <-> L-serine + phosphate  (intracellular)
   Genes: serB or MetaCyc_GJDB_3474_MONOMER
   KEGG R00582

21. L-serine ammonia-lyase, EC 4.2.1.13, 4.3.1.15, 4.3.1.17, 4.3.1.19
   NH4(+) + pyruvate <-> L-serine  (intracellular)
   Genes: SBAL678_RS35990 or ilvA or MetaCyc_GJDB_2587_MONOMER
   KEGG R00220

22. CDP-diacylglycerol:L-serine 3-phosphatidyltransferase, EC 2.7.8.8
   H(+) + CMP + 3-sn-phosphatidyl-L-serine <-> a CDP-diacylglycerol + L-serine  (intracellular)
   Genes: pssA or pssA or MetaCyc_GJDB_1183_MONOMER
   KEGG R01800

23. L-serine hydro-lyase [adding 1-C-(indol-3-yl)glycerol 3-phosphate; L-tryptophan and glyceraldehyde-3-phosphate-forming], EC 4.2.1.20
   H2O + D-glyceraldehyde 3-phosphate + L-tryptophan zwitterion <-> L-serine + (1S,2R)-1-C-(indol-3-yl)glycerol 3-phosphate(2-)  (intracellular)
   Genes: trpB or trpA or MetaCyc_GJDB_2892_MONOMER
   KEGG R02722

24. L-serine hydro-lyase (adding homocysteine; L-cystathionine-forming), EC 4.2.1.22
   H2O + L-cystathionine dizwitterion <-> homocysteine zwitterion + L-serine  (intracellular)
   Genes: MetaCyc_GJDB_1157_MONOMER or MetaCyc_GJDB_2849_MONOMER
   KEGG R01290

25. L-threonine acetaldehyde-lyase (glycine-forming), EC 4.1.2.48, 4.1.2.5
   glycine + acetaldehyde <-> L-threonine zwitterion  (intracellular)
   Genes: ltaE or MetaCyc_GJDB_3269_MONOMER
   KEGG R00751

26. L-threonine ammonia-lyase (2-oxobutanoate-forming), EC 4.3.1.19
   NH4(+) + 2-oxobutanoate <-> L-threonine zwitterion  (intracellular)
   Genes: ilvA or MetaCyc_GJDB_4287_MONOMER
   KEGG R00996

27. O-phospho-L-homoserine phosphate-lyase (adding water;L-threonine-forming), EC 4.2.3.1, 4.2.99.2
   O-phosphonato-L-homoserine(2-) + H2O <-> L-threonine zwitterion + phosphate  (intracellular)
   Genes: thrC or MetaCyc_GJDB_1372_MONOMER
   KEGG R01466

28. Acetyl-CoA:glycine C-acetyltransferase, EC 2.3.1.29, 2.3.1.37
   H(+) + CoA + L-2-amino-3-oxobutanoate <-> acetyl-CoA(4-) + glycine  (intracellular)
   Genes: SBAL678_RS46045 or MetaCyc_GJDB_4643_MONOMER
   KEGG R00371

29. Glycine:2-oxoglutarate aminotransferase, EC 2.6.1.4, 2.6.1.44
   2-oxoglutarate + glycine <-> glyoxylate + L-glutamate  (intracellular)
   Genes: SBAL678_RS44290
   KEGG R00372

30. 3-Phosphoserine:2-oxoglutarate aminotransferase, EC 2.6.1.52
   2-oxoglutarate + O-phospho-L-serine <-> 3-phospho-hydroxypyruvate + L-glutamate  (intracellular)
   Genes: serC or MetaCyc_GJDB_2464_MONOMER
   KEGG R04173

31. Glycine:ferricytochrome-c oxidoreductase (deaminating), EC 1.4.2.1
   H2O + 2 ferricytochrome c + glycine <-> 2 H(+) + NH4(+) + 2 ferrocytochrome c + glyoxylate  (intracellular)
   Genes: SBAL678_RS44290
   KEGG R00364

32. glycine:oxygen oxidoreductase (deaminating), EC 1.4.3.19, 1.4.3.3
   H2O + glycine + dioxygen <-> NH4(+) + hydrogen peroxide + glyoxylate  (intracellular)
   Genes: SBAL678_RS44290
   KEGG R00366

33. aminoacetone:oxygen oxidoreductase(deaminating), EC 1.4.3.21, 1.4.3.4
   NH4(+) + hydrogen peroxide + methylglyoxal <-> ammonioacetone + H2O + dioxygen  (intracellular)
   KEGG R02529

34. L-cystathionine cysteine-lyase (deaminating; 2-oxobutanoate-forming), EC 4.4.1.1
   H2O + L-cystathionine dizwitterion <-> NH4(+) + 2-oxobutanoate + L-cysteine zwitterion  (intracellular)
   Genes: MetaCyc_GJDB_2849_MONOMER
   KEGG R01001

35. R08557, EC 1.1.1.-, 1.1.1.1, 1.1.99.1
   H(+) + NADH(2-) + betaine aldehyde <-> NAD(+) + choline  (intracellular)
   Genes: betA or MetaCyc_GJDB_1418_MONOMER
   KEGG R08557

36. choline:acceptor 1-oxidoreductase, EC 1.1.99.1
   choline + an oxidized electron acceptor <-> AH2 + betaine aldehyde  (intracellular)
   Genes: betA or MetaCyc_GJDB_1418_MONOMER
   KEGG R01025

37. R08558, EC 1.1.1.-, 1.1.1.1
   H(+) + betaine aldehyde + NADPH <-> NADP(+) + choline  (intracellular)
   Genes: betA
   KEGG R08558

Genes: gpmM, SBAL678_RS28510, MetaCyc_GJDB_1062_MONOMER, MetaCyc_GJDB_3969_MONOMER, MetaCyc_GJDB_51_MONOMER, betA, MetaCyc_GJDB_1418_MONOMER, betB, MetaCyc_GJDB_1417_MONOMER, SBAL678_RS31525, MetaCyc_GJDB_1678_MONOMER, SBAL678_RS44290, glyA, MetaCyc_GJDB_4286_MONOMER, serA, MetaCyc_GJDB_923_MONOMER, ltaE, SBAL678_RS26235, thrA, SBAL678_RS39900, lysC, MetaCyc_GJDB_593_MONOMER, MetaCyc_GJDB_3379_MONOMER, MetaCyc_GJDB_3987_MONOMER, serC, MetaCyc_GJDB_2464_MONOMER, serB, MetaCyc_GJDB_3474_MONOMER, gcvT, MetaCyc_GJDB_3418_MONOMER, ilvA, MetaCyc_GJDB_4287_MONOMER, MetaCyc_GJDB_3269_MONOMER, thrC, MetaCyc_GJDB_1372_MONOMER, tdh, MetaCyc_GJDB_4644_MONOMER, SBAL678_RS46045, MetaCyc_GJDB_4643_MONOMER, SBAL678_RS37640, MetaCyc_GJDB_2927_MONOMER, SBAL678_RS35990, MetaCyc_GJDB_2587_MONOMER, thrB, MetaCyc_GJDB_1371_MONOMER, gcvP, MetaCyc_GJDB_1370_MONOMER, lpdA, pssA, MetaCyc_GJDB_1183_MONOMER, trpB, trpA, MetaCyc_GJDB_2892_MONOMER, metH, SBAL678_RS39990, metE, MetaCyc_GJDB_2849_MONOMER, MetaCyc_GJDB_1157_MONOMER

Subsystem: Glycine, serine and threonine metabolism